One subsystem of 1311.983 (emmamglass/PATHGENN), a genome-scale metabolic model of Streptococcus agalactiae: 7 reactions and 4 genes.
The model file names no subsystems; reactions are grouped by the subsystem or pathway that their identifiers have in BiGG, VMH, KEGG or MetaCyc, so a group may be only a fragment of its pathway.
Gene identifiers with a prefix, such as sagt:GBSCOH1_1881, appear to be sequence matches in KEGG and can belong to other species.

1. 4-Methylcatechol:oxygen 2,3-oxidoreductase(decyclizing), EC 1.13.11.2
   4-Methylcatechol + O2 -> 2-Hydroxy-5-methyl-cis,cis-muconic semialdehyde + H+  (cytosol)
   Genes: sagt:GBSCOH1_1881 or eth:CK496_10550

2. 3-Methylcatechol:oxygen 2,3-oxidoreductase(decyclizing), EC 1.13.11.2
   3-Methylcatechol + O2 -> 2-Hydroxy-6-oxo-hept-2,4-dienoate + H+  (cytosol)
   Genes: sagt:GBSCOH1_1881 or eth:CK496_10550

3. 2-Hydroxy-5-Methyl-Cis,Cis-Muconate 2-Oxo-5-Methyl-Cis-Muconate Isomerase, EC 5.3.2.-
   2-Hydroxy-5-methyl-cis,cis-muconate <-> 2-Oxo-5-methyl-cis-muconate  (cytosol)
   Genes: sag:SAG1079

4. rxn03603, EC 1.14.12.-
   Toluate + NADPH + O2 + H+ -> 4-Methylcyclohexa-3,5-diene-1,2-cis-diol-1-carboxylic acid + NADP  (cytosol)
   Genes: sfd:USDA257_c54430

5. rxn03728, EC 1.14.12.-
   o-Toluate + NADH + O2 + H+ -> 1,2-Dihydroxy-6-methylcyclohexa-3,5-dienecarboxylate + NAD  (cytosol)
   Genes: sfd:USDA257_c54430

6. benzoate 1,2-dioxygenase, EC 1.14.12.-
   NADH + O2 + H+ + Toluate -> 4-Methylcyclohexa-3,5-diene-1,2-cis-diol-1-carboxylic acid + NAD  (cytosol)
   Genes: sfd:USDA257_c54430

7. benzoate 1,2-dioxygenase, EC 1.14.12.-
   m-toluate + NADH + O2 + H+ -> 1,2-Dihydroxy-3-methylcyclohexa-3,5-dienecarboxylate + NAD  (cytosol)
   Genes: sfd:USDA257_c54430

Subsystem: Xylene degradation